One subsystem of Rectum.out.p_ctg.gfa.seq.fa.len.circular.fa.160 (ParkinsonLab/ChickenGIT_modeling), a genome-scale metabolic model of an organism or community that the file does not name: 3 reactions and 3 genes.

reaction | equation | compartment | EC | gene rule | PMID
ATP phosphohydrolase (protein-secreting) | H2O + ATP → ADP + Phosphate + H+ | cytosol | 7.6.2.2, 3.6.3.44 | Rectum_out_p_ctg_gfa_seq_fa_len_circular_444117_445802 or Rectum_out_p_ctg_gfa_seq_fa_len_circular_446113_447693 | -
UTP:ammonia ligase(ADP-forming) | ATP + NH3 + UTP → ADP + Phosphate + 2 H+ + CTP | cytosol | 6.3.4.2 | Rectum_out_p_ctg_gfa_seq_fa_len_circular_1390318_1389089 | -
UTP:L-glutamine amido-ligase (ADP-forming) | H2O + ATP + L-Glutamine + UTP → ADP + Phosphate + 2 H+ + L-Glutamate + CTP | cytosol | 6.3.4.2 | Rectum_out_p_ctg_gfa_seq_fa_len_circular_1390318_1389089 | -

Subsystem: UTP and CTP dephosphorylation II